A KEGG organism pathway
Organism: Pseudomonas aeruginosa PAO1-VE2 (Prokaryotes > Bacteria > other Gammaproteobacteria > Pseudomonas)
Derived from the reference map by orthology, which does not show that the pathway is active here.

Reaction sequence 1:
1) Chorismate <=> 4-Hydroxybenzoate. 4-Hydroxybenzoate + Pyruvate <=> Chorismate (R01302, EC 4.1.3.40). Catalysed by chorismate lyase: N296_5537.
2) 4-Hydroxybenzoate + all-trans-Polyprenyl diphosphate => 4-Hydroxy-3-polyprenylbenzoate. all-trans-Polyprenyl diphosphate + 4-Hydroxybenzoate <=> 4-Hydroxy-3-polyprenylbenzoate + Diphosphate (R05000, EC 2.5.1.39). Catalysed by 4-hydroxybenzoate polyprenyltransferase: ubiA (N296_5538).
3) 4-Hydroxy-3-polyprenylbenzoate => 2-Polyprenylphenol. 2-Polyprenylphenol + CO2 <=> 4-Hydroxy-3-polyprenylbenzoate (R04985, EC 4.1.1.98). Catalysed by 4-hydroxy-3-polyprenylbenzoate decarboxylase: ubiD (N296_5416); flavin prenyltransferase: N296_4148.
4) 2-Polyprenylphenol => 2-Polyprenyl-6-hydroxyphenol. 2-Polyprenylphenol + NADPH + H+ + Oxygen <=> 2-Polyprenyl-6-hydroxyphenol + NADP+ + H2O (R08768, EC 1.14.13.240). Catalysed by 2-polyprenylphenol 6-hydroxylase: N296_5399.
5) 2-Polyprenyl-6-hydroxyphenol => 2-Polyprenyl-6-methoxyphenol. 2-Polyprenyl-6-hydroxyphenol + S-Adenosyl-L-methionine <=> 2-Polyprenyl-6-methoxyphenol + S-Adenosyl-L-homocysteine (R08769, EC 2.1.1.222). Catalysed by 2-polyprenyl-6-hydroxyphenyl methylase / 3-demethylubiquinone-9 3-methyltransferase: ubiG (N296_3282).
6) 2-Polyprenyl-6-methoxyphenol => 2-Methoxy-6-all-trans-polyprenyl-1,4-benzoquinol. 2-Polyprenyl-6-methoxyphenol + Oxygen <=> 2-Methoxy-6-all-trans-polyprenyl-1,4-benzoquinol + H2O (R12658, EC 1.14.13.-). Catalysed by 2-octaprenyl-6-methoxyphenol hydroxylase: ubiH (N296_5401).
7) 2-Methoxy-6-all-trans-polyprenyl-1,4-benzoquinol => 5-Methoxy-2-methyl-3-(all-trans-polyprenyl)benzene-1,4-diol. S-Adenosyl-L-methionine + 2-Methoxy-6-all-trans-polyprenyl-1,4-benzoquinol <=> S-Adenosyl-L-homocysteine + 5-Methoxy-2-methyl-3-(all-trans-polyprenyl)benzene-1,4-diol (R09737, EC 2.1.1.201). Catalysed by demethylmenaquinone methyltransferase / 2-methoxy-6-polyprenyl-1,4-benzoquinol methylase: N296_5236.
8) 5-Methoxy-2-methyl-3-(all-trans-polyprenyl)benzene-1,4-diol => 3-Demethylubiquinol. 5-Methoxy-2-methyl-3-(all-trans-polyprenyl)benzene-1,4-diol + Reduced acceptor + Oxygen <=> 3-Demethylubiquinol + Acceptor + H2O (R12067, EC 1.14.99.60). Catalysed by 3-demethoxyubiquinol 3-hydroxylase: coq7 (N296_669).
9) 3-Demethylubiquinol => Ubiquinol. S-Adenosyl-L-methionine + 3-Demethylubiquinol <=> S-Adenosyl-L-homocysteine + Ubiquinol (R12657, EC 2.1.1.64). Catalysed by 2-polyprenyl-6-hydroxyphenyl methylase / 3-demethylubiquinone-9 3-methyltransferase: ubiG.

Reaction sequence 2:
1) Chorismate <=> 4-Hydroxybenzoate. Reaction R01302 (N296_5537), as in step 1 of reaction sequence 1.
2) 4-Hydroxybenzoate + all-trans-Polyprenyl diphosphate => 4-Hydroxy-3-polyprenylbenzoate. Reaction R05000 (ubiA), as in step 2 of reaction sequence 1.
3) 4-Hydroxy-3-polyprenylbenzoate => 2-Polyprenylphenol. Reaction R04985 (ubiD, N296_4148), as in step 3 of reaction sequence 1.
4) 2-Polyprenylphenol => 2-Polyprenyl-6-hydroxyphenol. 2-Polyprenylphenol + Prephenate + Acceptor <=> 2-Polyprenyl-6-hydroxyphenol + Phenylpyruvate + CO2 + Reduced acceptor (R13439, EC 1.97.1.15). Catalysed by 2-(all-trans-polyprenyl)phenol 6-hydroxylase (prephenate) UbiU: N296_4042; 2-(all-trans-polyprenyl)phenol 6-hydroxylase (prephenate) UbiV: N296_4041.
5) 2-Polyprenyl-6-hydroxyphenol => 2-Polyprenyl-6-methoxyphenol. Reaction R08769 (ubiG), as in step 5 of reaction sequence 1.
6) 2-Polyprenyl-6-methoxyphenol => 2-Methoxy-6-all-trans-polyprenyl-1,4-benzoquinol. 2-Polyprenyl-6-methoxyphenol + Prephenate + Acceptor <=> 2-Methoxy-6-all-trans-polyprenyl-1,4-benzoquinol + Phenylpyruvate + CO2 + Reduced acceptor (R13440, EC 1.97.1.15). Catalysed by 2-(all-trans-polyprenyl)phenol 6-hydroxylase (prephenate) UbiU: N296_4042; 2-(all-trans-polyprenyl)phenol 6-hydroxylase (prephenate) UbiV: N296_4041.
7) 2-Methoxy-6-all-trans-polyprenyl-1,4-benzoquinol => 5-Methoxy-2-methyl-3-(all-trans-polyprenyl)benzene-1,4-diol. Reaction R09737 (N296_5236), as in step 7 of reaction sequence 1.
8) 5-Methoxy-2-methyl-3-(all-trans-polyprenyl)benzene-1,4-diol => 3-Demethylubiquinol. 5-Methoxy-2-methyl-3-(all-trans-polyprenyl)benzene-1,4-diol + Prephenate + Acceptor <=> 3-Demethylubiquinol + Phenylpyruvate + CO2 + Reduced acceptor (R13441, EC 1.97.1.15). Catalysed by 2-(all-trans-polyprenyl)phenol 6-hydroxylase (prephenate) UbiU: N296_4042; 2-(all-trans-polyprenyl)phenol 6-hydroxylase (prephenate) UbiV: N296_4041.
9) 3-Demethylubiquinol => Ubiquinol. Reaction R12657 (ubiG), as in step 9 of reaction sequence 1.

Further reactions:
* Chorismate <=> Isochorismate (R01717, EC 5.4.4.2). Catalysed by salicylate biosynthesis isochorismate synthase: N296_4363.
* 1,4-Dihydroxy-2-naphthoyl-CoA => 1,4-Dihydroxy-2-naphthoate. 1,4-Dihydroxy-2-naphthoyl-CoA + H2O <=> 1,4-Dihydroxy-2-naphthoate + CoA (R07262, EC 3.1.2.28). Catalysed by 1,4-dihydroxy-2-naphthoyl-CoA hydrolase: N296_1663.
* Demethylmenaquinol => Menaquinol. Demethylmenaquinol + S-Adenosyl-L-methionine <=> Menaquinol + S-Adenosyl-L-homocysteine (R09736, EC 2.1.1.163). Catalysed by demethylmenaquinone methyltransferase / 2-methoxy-6-polyprenyl-1,4-benzoquinol methylase: N296_5236.
* Phylloquinone => Phylloquinol. Phylloquinone + NADH + H+ <=> Phylloquinol + NAD+ (R03816, EC 1.6.5.2). Catalysed by NAD(P)H dehydrogenase (quinone): N296_1262, N296_1263, nqO2 (N296_5147), N296_880; NAD(P)H dehydrogenase (quinone): wrbA (N296_982).
* Links 2-Polyprenyl-3-methyl-6-methoxy-1,4-benzoquinone and 2-Polyprenyl-3-methyl-5-hydroxy-6-methoxy-1,4-benzoquinone. 2-Polyprenyl-3-methyl-6-methoxy-1,4-benzoquinone + Reduced acceptor + Oxygen <=> 2-Polyprenyl-3-methyl-5-hydroxy-6-methoxy-1,4-benzoquinone + Acceptor + H2O (R08775, EC 1.14.13.-). Catalysed by 3-demethoxyubiquinol 3-hydroxylase: coq7.
* Menaquinone => Menaquinol. Menaquinone + H+ + NADH <=> Menaquinol + NAD+ (R02964, EC 1.6.5.2). Catalysed by NAD(P)H dehydrogenase (quinone): N296_1262, N296_1263, nqO2, N296_880; NAD(P)H dehydrogenase (quinone): wrbA.
* 3-(4-Hydroxyphenyl)pyruvate => Homogentisate. 3-(4-Hydroxyphenyl)pyruvate + Oxygen <=> Homogentisate + CO2 (R02521, EC 1.13.11.27). Catalysed by 4-hydroxyphenylpyruvate dioxygenase: hppD (N296_893).
* 4-Hydroxybenzoyl-CoA => 4-Hydroxybenzoate. 4-Hydroxybenzoyl-CoA + H2O <=> 4-Hydroxybenzoate + CoA (R01301, EC 3.1.2.23). Catalysed by 4-hydroxybenzoyl-CoA thioesterase: ybgC (N296_1002).
* 2-Polyprenyl-6-methoxyphenol + Oxygen <=> 2-Polyprenyl-6-methoxy-1,4-benzoquinone + H2O (R08773, EC 1.14.13.-). Catalysed by 2-octaprenyl-6-methoxyphenol hydroxylase: ubiH.
* 2-Polyprenyl-6-methoxy-1,4-benzoquinone + S-Adenosyl-L-methionine <=> 2-Polyprenyl-3-methyl-6-methoxy-1,4-benzoquinone + S-Adenosyl-L-homocysteine (R08774). Catalysed by demethylmenaquinone methyltransferase / 2-methoxy-6-polyprenyl-1,4-benzoquinol methylase: N296_5236.

Other genes on the map:
* N296_4040: hypothetical protein [K24843]

Name of this pathway: Ubiquinone and other terpenoid-quinone biosynthesis - Pseudomonas aeruginosa PAO1-VE2
KEGG pathway paei00130
Class: Metabolism > Metabolism of cofactors and vitamins

Ubiquinone (UQ), also called coenzyme Q, and plastoquinone (PQ) are electron carriers in oxidative phosphorylation and photosynthesis, respectively. The quinoid nucleus of ubiquinone is derived from the shikimate pathway; 4-hydroxybenzoate is directly formed from chorismate in bacteria, while it can be formed from either chorismate or tyrosine in yeast. The following biosynthesis of terpenoid moiety involves reactions of prenylation, decarboxylation, and three hydroxylations alternating with three methylations. The order of these reactions are somewhat different between bacteria and yeast. Phylloquinone (vitamin K1), menaquinone (vitamin K2), and tocopherol (vitamin E) are fat-soluble vitamins. Phylloquinone is a compound present in all photosynthetic plants serving as a cofactor for photosystem I-mediated electron transport. Menaquinone is an obligatory component of the electron-transfer pathway in bacteria.

Modules complete in this genome:
* Ubiquinone biosynthesis, prokaryotes, chorismate (+ polyprenyl-PP) => ubiquinol (M00117)
* Ubiquinone biosynthesis, O2-independent, prokaryotes, chorismate (+ polyprenyl-PP) => ubiquinol (M00989)
